Path2Models BMID000000141705: Cysteine and methionine metabolism
Organism: Shewanella baltica (strain OS185)
44 reactions and 51 genes.
The model assigns no subsystems; reactions are grouped by the KEGG pathway of their KEGG reaction, so a group may be only a fragment of its pathway. Arrows are two-way because the pipeline did not curate directions.

- ATP + L-aspartate(1-) <-> 4-phosphonato-L-aspartic acid(2-) + ADP in the intracellular. ATP:L-aspartate 4-phosphotransferase (EC 2.7.2.4), encoded by Shew185_0537 or Shew185_1271 or Shew185_3123 or Shew185_3717 or MetaCyc_GJ99_3233_MONOMER or MetaCyc_GJ99_3837_MONOMER.
- H(+) + 4-phosphonato-L-aspartic acid(2-) + NADPH <-> L-aspartate 4-semialdehyde + NADP(+) + phosphate in the intracellular. L-Aspartate-4-semialdehyde:NADP+ oxidoreductase (phosphorylating) (EC 1.2.1.11), encoded by Shew185_2761 or MetaCyc_GJ99_2842_MONOMER.
- H(+) + NADH(2-) + L-aspartate 4-semialdehyde <-> L-homoserine zwitterion + NAD(+) in the intracellular. L-Homoserine:NAD+ oxidoreductase (EC 1.1.1.3), encoded by Shew185_0537 or Shew185_1271.
- H(+) + L-aspartate 4-semialdehyde + NADPH <-> L-homoserine zwitterion + NADP(+) in the intracellular. L-homoserine:NADP+ oxidoreductase (EC 1.1.1.3), encoded by Shew185_0537 or Shew185_1271 or MetaCyc_GJ99_561_MONOMER or MetaCyc_GJ99_1306_MONOMER.
- CoA + O-succinyl-L-homoserinate(1-) <-> L-homoserine zwitterion + succinyl-CoA(5-) in the intracellular. Succinyl-CoA:L-homoserine O-succinyltransferase (EC 2.3.1.46), encoded by Shew185_1488.
- CoA + O-acetyl-L-homoserine zwitterion <-> acetyl-CoA(4-) + L-homoserine zwitterion in the intracellular. Acetyl-CoA:L-homoserine O-acetyltransferase (EC 2.3.1.31), no gene assigned.
- CoA + O-acetyl-L-serine zwitterion <-> acetyl-CoA(4-) + L-serine in the intracellular. acetyl-CoA:L-serine O-acetyltransferase (EC 2.3.1.30), encoded by Shew185_2388 or MetaCyc_GJ99_2451_MONOMER.
- 2-aminoacrylic acid + H2O <-> L-serine in the intracellular. L-Serine hydro-lyase (EC 4.3.1.17), encoded by Shew185_2406.
- H2O + L-cystathionine dizwitterion <-> homocysteine zwitterion + L-serine in the intracellular. L-serine hydro-lyase (adding homocysteine; L-cystathionine-forming) (EC 4.2.1.22), encoded by MetaCyc_GJ99_1095_MONOMER or MetaCyc_GJ99_2766_MONOMER.
- L-methionine zwitterion + (6S)-5,6,7,8-tetrahydrofolate <-> homocysteine zwitterion + 5-methyltetrahydrofolate(2-) in the intracellular. 5-Methyltetrahydrofolate:L-homocysteine S-methyltransferase (EC 2.1.1.13, 2.1.1.14), encoded by Shew185_0973 or Shew185_3141 or Shew185_3640 or MetaCyc_GJ99_1001_MONOMER.
- H2O + L-cystathionine dizwitterion <-> homocysteine zwitterion + NH4(+) + pyruvate in the intracellular. L-cystathionine L-homocysteine-lyase (deaminating; pyruvate-forming) (EC 4.4.1.8), encoded by Shew185_1825 or MetaCyc_GJ99_1872_MONOMER.
- homocysteine zwitterion + 5-methyltetrahydropteroyltri-L-glutamate(4-) <-> tetrahydropteroyltri-L-glutamate(4-) + L-methionine zwitterion in the intracellular. 5-Methyltetrahydropteroyltri-L-glutamate:L-homocysteine S-methyltransferase (EC 2.1.1.14), encoded by Shew185_3141 or Shew185_3640 or Shew185_0973 or MetaCyc_GJ99_3760_MONOMER.
- 4-methylthio-2-oxobutanoate + L-glutamate <-> 2-oxoglutarate + L-methionine zwitterion in the intracellular. R07396 (EC 2.6.1.2, 2.6.1.42, 2.6.1.5, 2.6.1.57, 2.6.1.6, 2.6.1.73), encoded by Shew185_2156.
- 2-oxoglutarate + L-cysteate(1-) <-> 3-sulfonatopyruvate(2-) + L-glutamate in the intracellular. L-cysteate:2-oxoglutarate aminotransferase (EC 2.6.1.1), encoded by Shew185_2282 or MetaCyc_GJ99_2216_MONOMER or MetaCyc_GJ99_2345_MONOMER.
- 2-oxoglutarate + 3-sulfino-L-alanine <-> 3-sulfinyl-pyruvate + L-glutamate in the intracellular. 3-sulfino-L-alanine:2-oxoglutarate aminotransferase (EC 2.6.1.-, 2.6.1.1), encoded by Shew185_2282.
- 2-oxoglutarate + L-cysteine zwitterion <-> 3-mercaptopyruvate + L-glutamate in the intracellular. L-Cysteine:2-oxoglutarate aminotransferase (EC 2.6.1.1, 2.6.1.3), encoded by Shew185_2282.
- pyruvate + trioxidosulfanidosulfate(1-) <-> 3-mercaptopyruvate + HSO(3)(-) in the intracellular. 3-Mercaptopyruvate:cyanide sulfurtransferase (EC 2.8.1.2), encoded by Shew185_1160.
- 2-oxoglutarate + L-cysteine zwitterion <-> 3-mercaptopyruvate + glutamate(1-) in the intracellular. L-cysteine:2-oxoglutarate aminotransferase (EC 2.6.1.1), encoded by Shew185_2282.
- H(+) + thioredoxin + trioxidosulfanidosulfate(1-) + O-acetyl-L-homoserine zwitterion <-> homocysteine zwitterion + thioredoxin disulfide + acetate + HSO(3)(-) in the intracellular. O-acetyl-L-homoserine acetate-lyase (L-homocysteine forming) (EC 2.5.1.49), encoded by Shew185_0536 or Shew185_3447.
- acetate + L-cysteine zwitterion <-> O-acetyl-L-serine zwitterion + hydrogen sulfide in the intracellular. O3-acetyl-L-serine:hydrogen-sulfide 2-amino-2-carboxyethyltransferase (EC 2.5.1.47, 2.5.1.49, 2.5.1.65, 4.2.99.8), encoded by Shew185_1067 or Shew185_2117 or Shew185_2685 or MetaCyc_GJ99_1095_MONOMER or MetaCyc_GJ99_2766_MONOMER.
- H(+) + S-sulfo-L-cysteine + acetate <-> trioxidosulfanidosulfate(1-) + O-acetyl-L-serine zwitterion in the intracellular. O3-Acetyl-L-serine acetate-lyase (adding hydrogen sulfide) (EC 2.5.1.47, 2.5.1.48), encoded by Shew185_1067 or MetaCyc_GJ99_1095_MONOMER or MetaCyc_GJ99_2766_MONOMER.
- O-succinyl-L-homoserinate(1-) + hydrogen sulfide <-> homocysteine zwitterion + succinate(2-) in the intracellular. O4-succinyl-L-homoserine:hydrogen sulfide S-(3-amino-3-carboxypropyl)transferase (EC 2.5.1.-, 2.5.1.48, 4.2.99.9), encoded by Shew185_0536.
- homocysteine zwitterion + (S)-4,5-dihydroxypentane-2,3-dione <-> S-(5-deoxy-D-ribos-5-yl)-L-homocysteine zwitterion in the intracellular. S-(5-deoxy-D-ribos-5-yl)-L-homocysteine homocysteine-lyase [(4S)-4,5-dihydroxypentan-2,3-dione-forming] (EC 4.4.1.21), encoded by Shew185_3440 or MetaCyc_GJ99_3560_MONOMER.
- adenine + S-(5-deoxy-D-ribos-5-yl)-L-homocysteine zwitterion <-> S-adenosyl-L-homocysteine + H2O in the intracellular. S-Adenosyl-L-homocysteine homocysteinylribohydrolase (EC 3.2.2.9), encoded by Shew185_1220 or MetaCyc_GJ99_1255_MONOMER.
- H(+) + S-adenosyl-L-homocysteine + L-methionine zwitterion <-> homocysteine zwitterion + S-adenosyl-L-methionine in the intracellular. S-Adenosyl-L-methionine:L-homocysteine S-methyltransferase (EC 2.1.1.-, 2.1.1.10), encoded by Shew185_0973 or Shew185_3141 or Shew185_3640 or MetaCyc_GJ99_3202_MONOMER.
- H(+) + S-adenosyl-L-methionine <-> CO(2) + S-adenosylmethioninaminium in the intracellular. S-adenosyl-L-methionine carboxy-lyase [(5-deoxy-5-adenosyl)(3-aminopropyl)methylsulfonium-forming] (EC 4.1.1.50), encoded by Shew185_1762 or MetaCyc_GJ99_1809_MONOMER.
- H(+) + spermidine(3+) + 5'-S-methyl-5'-thioadenosine <-> putrescine + S-adenosylmethioninaminium in the intracellular. S-adenosylmethioninamine:putrescine 3-aminopropyltransferase (EC 2.5.1.16), encoded by Shew185_0890 or MetaCyc_GJ99_918_MONOMER.
- H(+) + 5'-S-methyl-5'-thioadenosine + spermine(4+) <-> spermidine(3+) + S-adenosylmethioninaminium in the intracellular. S-adenosylmethioninamine:spermidine 3-aminopropyltransferase (EC 2.5.1.16, 2.5.1.22), encoded by Shew185_0890 or MetaCyc_GJ99_3633_MONOMER.
- H2O + ATP + L-methionine zwitterion <-> diphosphate(3-) + S-adenosyl-L-methionine + phosphate in the intracellular. ATP:L-methionine S-adenosyltransferase (EC 2.5.1.6), encoded by Shew185_3541 or MetaCyc_GJ99_3661_MONOMER.
- O-acetyl-L-homoserine zwitterion + hydrogen sulfide <-> homocysteine zwitterion + acetate in the intracellular. O-acetyl-L-homoserine:hydrogen sulfide S-(3-amino-3-carboxypropyl)transferase (EC 2.5.1.49, 4.2.99.10, 4.2.99.8), encoded by Shew185_3447 or Shew185_0536 or MetaCyc_GJ99_3567_MONOMER.
- H(+) + acetate + L-cystathionine dizwitterion <-> L-cysteine zwitterion + O-acetyl-L-homoserine zwitterion in the intracellular. O-Acetyl-L-homoserine succinate-lyase (adding cysteine) (EC 2.5.1.48, 2.5.1.49, 4.2.99.9), encoded by Shew185_0536.
- H2O + L-cysteine zwitterion <-> H(+) + NH4(+) + pyruvate + hydrogen sulfide in the intracellular. L-Cysteine hydrogen-sulfide-lyase (deaminating; pyruvate-forming) (EC 4.1.99.1, 4.4.1.1, 4.4.1.8), encoded by Shew185_1825.
- H2O + L-methionine zwitterion <-> NH4(+) + 2-oxobutanoate + methanethiol in the intracellular. L-methionine methanethiol-lyase (deaminating;2-oxobutanoate-forming) (EC 4.4.1.11), encoded by Shew185_1611 or MetaCyc_GJ99_1650_MONOMER.
- H(+) + H2O + O-succinyl-L-homoserinate(1-) <-> 2 H(+) + NH4(+) + 2-oxobutanoate + succinate(2-) in the intracellular. O-Succinyl-L-homoserine succinate-lyase (deaminating; 2-oxobutanoate-forming) (EC 2.5.1.48, 4.2.99.9), encoded by Shew185_0536 or MetaCyc_GJ99_560_MONOMER.
- H2O + L-cystathionine dizwitterion <-> NH4(+) + 2-oxobutanoate + L-cysteine zwitterion in the intracellular. L-cystathionine cysteine-lyase (deaminating; 2-oxobutanoate-forming) (EC 4.4.1.1), encoded by MetaCyc_GJ99_2766_MONOMER.
- H(+) + succinate(2-) + L-cystathionine dizwitterion <-> L-cysteine zwitterion + O-succinyl-L-homoserinate(1-) in the intracellular. O-Succinyl-L-homoserine succinate-lyase (adding cysteine) (EC 2.5.1.48, 4.2.99.9), encoded by Shew185_0536 or MetaCyc_GJ99_560_MONOMER.
- H2O + L-cystine zwitterion <-> NH4(+) + pyruvate + 3-disulfanyl-L-alanine zwitterion in the intracellular. L-Cystine L-Cysteine-lyase (deaminating) (EC 4.4.1.1, 4.4.1.8), encoded by Shew185_1825.
- H2O + dioxygen + L-methionine zwitterion <-> NH4(+) + hydrogen peroxide + 4-methylthio-2-oxobutanoate in the intracellular. L-Methionine:oxygen oxidoreductase (deaminating) (EC 1.4.3.2), encoded by Shew185_2156.
- H(+) + 4-methylthio-2-oxobutanoate + formate <-> dioxygen + 1,2-dihydroxy-3-keto-5-methylthiopentene in the intracellular. 1,2-dihydroxy-5-(methylthio)pent-1-en-3-one:oxygen oxidoreductase (formate-forming) (EC 1.13.11.54), no gene assigned.
- H2O + 5-(methylsulfanyl)-2,3-dioxopentyl phosphate(2-) <-> H(+) + 1,2-dihydroxy-3-keto-5-methylthiopentene + phosphate in the intracellular. 2-hydroxy-5-(methylthio)-3-oxopent-1-enyl phosphate phosphohydrolase (EC 3.1.3.77, 3.1.3.87), encoded by Shew185_0085 or MetaCyc_GJ99_89_MONOMER.
- homocysteine zwitterion + betaine <-> N,N-dimethylglycine zwitterion + L-methionine zwitterion in the intracellular. Trimethylaminoacetate:L-homosysteine S-methyltransferase (EC 2.1.1.5), encoded by Shew185_0973 or Shew185_3141 or Shew185_3640.
- adenine + 5-S-methyl-5-thio-alpha-D-ribofuranose <-> 5'-S-methyl-5'-thioadenosine + H2O in the intracellular. Methylthioadenosine methylthioribohydrolase (EC 3.2.2.16, 3.2.2.9), encoded by Shew185_1220.
- H2O + 5-(methylsulfanyl)-2,3-dioxopentyl phosphate(2-) <-> S-methyl-5-thio-D-ribulose 1-phosphate(2-) in the intracellular. S-methyl-5-thio-D-ribulose-1-phosphate hydro-lyase (EC 4.2.1.109), encoded by MetaCyc_GJ99_89_MONOMER.
- S-methyl-5-thio-alpha-D-ribose 1-phosphate(2-) <-> S-methyl-5-thio-D-ribulose 1-phosphate(2-) in the intracellular. 5-Methylthio-5-deoxy-D-ribose-1-phosphate ketol-isomerase (EC 5.3.1.23), no gene assigned.